A KEGG organism pathway
Organism: Haemaphysalis longicornis (longhorned tick) (Eukaryotes > Animals > other Arthropods > Chelicerates)
Genes are placed on KEGG's reference pathway by orthology. The organism may not use every step.
Only part of this genome's gene assignments is listed here.

## Reaction sequence 1 (genes listed for only part of it)
1. 1-Phosphatidyl-D-myo-inositol <=> 1-Phosphatidyl-1D-myo-inositol 4-phosphate. ATP + 1-Phosphatidyl-D-myo-inositol <=> ADP + 1-Phosphatidyl-1D-myo-inositol 4-phosphate (R03361, EC 2.7.1.67). Catalysed by phosphatidylinositol 4-kinase B: Fwd (144152177).
2. 1-Phosphatidyl-1D-myo-inositol 4-phosphate <=> 1-Phosphatidyl-D-myo-inositol 4,5-bisphosphate. Reaction R03469.
3. 1-Phosphatidyl-D-myo-inositol 4,5-bisphosphate <=> D-myo-Inositol 1,4,5-trisphosphate. 1-Phosphatidyl-D-myo-inositol 4,5-bisphosphate + H2O <=> D-myo-Inositol 1,4,5-trisphosphate + 1,2-Diacyl-sn-glycerol (R03435, EC 3.1.4.11). Catalysed by phosphatidylinositol phospholipase C, gamma-1: Sl (144155260); phosphatidylinositol phospholipase C, beta: Plc21c (144164194), Norpa (144164297).
4. D-myo-Inositol 1,4,5-trisphosphate <=> 1D-myo-Inositol 1,3,4,5-tetrakisphosphate. Reaction R03433.

## Reaction sequence 2 (genes listed for only part of it)
1. beta-D-Glucose 6-phosphate <=> D-Glucono-1,5-lactone 6-phosphate. Reaction R02736 or R10907.
2. D-Glucono-1,5-lactone 6-phosphate <=> 6-Phospho-D-gluconate. Reaction R02035.
3. 6-Phospho-D-gluconate <=> D-Ribulose 5-phosphate. 6-Phospho-D-gluconate + NADP+ <=> D-Ribulose 5-phosphate + CO2 + NADPH + H+ (R01528, EC 1.1.1.44). Catalysed by 6-phosphogluconate dehydrogenase: Pgd (144144421). Alternatively: 6-Phospho-D-gluconate + NAD+ <=> D-Ribulose 5-phosphate + CO2 + NADH + H+ (R10221, EC 1.1.1.343). Catalysed by 6-phosphogluconate dehydrogenase: Pgd.

## Reaction sequence 3 (genes listed for only part of it)
1. Betaine <=> N,N-Dimethylglycine. Betaine + L-Homocysteine <=> N,N-Dimethylglycine + L-Methionine (R02821, EC 2.1.1.5). Catalysed by betaine-homocysteine S-methyltransferase: 144169917.
2. N,N-Dimethylglycine <=> Sarcosine. Reaction R01565.
3. Sarcosine <=> Glycine. Sarcosine + Tetrahydrofolate + Electron-transferring flavoprotein <=> Glycine + 5,10-Methylenetetrahydrofolate + Reduced electron-transferring flavoprotein (R00611, EC 1.5.8.3). Catalysed by sarcosine dehydrogenase: Sardh (144153685).

## Further reactions
3-Oxopalmitoyl-CoA <=> Tetradecanoyl-CoA + Acetyl-CoA. Tetradecanoyl-CoA + Acetyl-CoA <=> CoA + 3-Oxopalmitoyl-CoA (R03991, EC 2.3.1.16). Catalysed by acetyl-CoA acyltransferase 2: Yip2 (144162862).
3-Oxotetradecanoyl-CoA <=> Lauroyl-CoA + Acetyl-CoA. Lauroyl-CoA + Acetyl-CoA <=> CoA + 3-Oxotetradecanoyl-CoA (R03858, EC 2.3.1.16). Catalysed by acetyl-CoA acyltransferase 2: Yip2.
3-Oxododecanoyl-CoA <=> Decanoyl-CoA + Acetyl-CoA. Decanoyl-CoA + Acetyl-CoA <=> CoA + 3-Oxododecanoyl-CoA (R04742, EC 2.3.1.16). Catalysed by acetyl-CoA acyltransferase 2: Yip2.
3-Oxodecanoyl-CoA <=> Octanoyl-CoA + Acetyl-CoA. Octanoyl-CoA + Acetyl-CoA <=> CoA + 3-Oxodecanoyl-CoA (R03778, EC 2.3.1.16). Catalysed by acetyl-CoA acyltransferase 2: Yip2.
3-Oxooctanoyl-CoA <=> Hexanoyl-CoA + Acetyl-CoA. Hexanoyl-CoA + Acetyl-CoA <=> CoA + 3-Oxooctanoyl-CoA (R04747, EC 2.3.1.16). Catalysed by acetyl-CoA acyltransferase 2: Yip2.
3-Oxohexanoyl-CoA <=> Butanoyl-CoA + Acetyl-CoA. Acetyl-CoA + Butanoyl-CoA <=> CoA + 3-Oxohexanoyl-CoA (R01177, EC 2.3.1.16). Catalysed by acetyl-CoA acyltransferase 2: Yip2.
Acetoacetyl-CoA <=> Acetyl-CoA. 2 Acetyl-CoA <=> CoA + Acetoacetyl-CoA (R00238, EC 2.3.1.16). Catalysed by acetyl-CoA acyltransferase 2: Yip2.
Propanoyl-CoA <=> (S)-Methylmalonyl-CoA. ATP + Propanoyl-CoA + HCO3- <=> ADP + Orthophosphate + (S)-Methylmalonyl-CoA (R01859, EC 6.4.1.3). Catalysed by propionyl-CoA carboxylase beta subunit: 144170679.
(R)-Methylmalonyl-CoA <=> Succinyl-CoA (R00833, EC 5.4.99.2). Catalysed by methylmalonyl-CoA mutase: 144152289.
Pyruvate <=> Oxaloacetate. ATP + Pyruvate + HCO3- <=> ADP + Orthophosphate + Oxaloacetate (R00344, EC 6.4.1.1). Catalysed by pyruvate carboxylase: Pcb (144177882).
D-Glyceraldehyde 3-phosphate <=> Glycerone phosphate (R01015, EC 5.3.1.1). Catalysed by triosephosphate isomerase (TIM): Tpi (144144362).
5-Phosphoribosylamine <=> 5'-Phosphoribosylglycinamide. ATP + 5-Phosphoribosylamine + Glycine <=> ADP + Orthophosphate + 5'-Phosphoribosylglycinamide (R04144, EC 6.3.4.13). Catalysed by phosphoribosylamine--glycine ligase / phosphoribosylglycinamide formyltransferase / phosphoribosylformylglycinamidine cyclo-ligase: Gart (144142833).
5'-Phosphoribosylglycinamide <=> 5'-Phosphoribosyl-N-formylglycinamide. 10-Formyltetrahydrofolate + 5'-Phosphoribosylglycinamide <=> Tetrahydrofolate + 5'-Phosphoribosyl-N-formylglycinamide (R04325, EC 2.1.2.2). Catalysed by phosphoribosylamine--glycine ligase / phosphoribosylglycinamide formyltransferase / phosphoribosylformylglycinamidine cyclo-ligase: Gart.
5'-Phosphoribosyl-N-formylglycinamide <=> 2-(Formamido)-N1-(5'-phosphoribosyl)acetamidine. ATP + 5'-Phosphoribosyl-N-formylglycinamide + L-Glutamine + H2O <=> ADP + Orthophosphate + 2-(Formamido)-N1-(5'-phosphoribosyl)acetamidine + L-Glutamate (R04463, EC 6.3.5.3). Catalysed by phosphoribosylformylglycinamidine synthase: Pfas (144174380).
2-(Formamido)-N1-(5'-phosphoribosyl)acetamidine <=> Aminoimidazole ribotide. ATP + 2-(Formamido)-N1-(5'-phosphoribosyl)acetamidine <=> ADP + Orthophosphate + Aminoimidazole ribotide (R04208, EC 6.3.3.1). Catalysed by phosphoribosylamine--glycine ligase / phosphoribosylglycinamide formyltransferase / phosphoribosylformylglycinamidine cyclo-ligase: Gart.
(R)-Mevalonate <=> (R)-5-Phosphomevalonate. ATP + (R)-Mevalonate <=> ADP + (R)-5-Phosphomevalonate (R02245, EC 2.7.1.36). Catalysed by mevalonate kinase: Mvk (144147371).
alpha-D-Glucose <=> alpha-D-Glucose 6-phosphate. ATP + alpha-D-Glucose <=> ADP + alpha-D-Glucose 6-phosphate (R01786, EC 2.7.1.1). Catalysed by hexokinase: Hex-a (144156116).
Phosphoenolpyruvate <=> Pyruvate. ATP + Pyruvate <=> ADP + Phosphoenolpyruvate (R00200, EC 2.7.1.40). Catalysed by pyruvate kinase: 144178461.
Glycine <=> Ammonia. Glycine + Tetrahydrofolate + NAD+ <=> 5,10-Methylenetetrahydrofolate + Ammonia + CO2 + NADH + H+ (R01221, EC 1.4.1.27). Catalysed by dihydrolipoyl dehydrogenase: 144151586.
(GlcN)1 (Ino(acyl)-P)1 (Man)2 <=> (GlcN)1 (Ino(acyl)-P)1 (Man)2 (EtN)1 (P)1. G13128 + Phosphatidylethanolamine <=> G00148 + 1,2-Diacyl-sn-glycerol (R12351, EC 2.7.-.-). Catalysed by GPI ethanolamine phosphate transferase 1: Pig-n (144155083).
UDP-glucose <=> UDP-glucuronate. UDP-glucose + H2O + 2 NAD+ <=> UDP-glucuronate + 2 NADH + 2 H+ (R00286, EC 1.1.1.22). Catalysed by UDPglucose 6-dehydrogenase: Sgl (144174451).
(GlcA)2 (GlcN)1 (GlcNAc)1 (S)2 <=> (GlcA)2 (GlcNAc)2 (S)2. Acetyl-CoA + G13037 <=> CoA + G13038 (R07815, EC 2.3.1.78). Catalysed by heparan-alpha-glucosaminide N-acetyltransferase: Hgsnat (144179230).
Enzyme N6-(dihydrolipoyl)lysine <=> Enzyme N6-(lipoyl)lysine. Enzyme N6-(dihydrolipoyl)lysine + NAD+ <=> Enzyme N6-(lipoyl)lysine + NADH + H+ (R07618, EC 1.8.1.4). Catalysed by dihydrolipoyl dehydrogenase: 144151586.
3-Methylglutaconyl-CoA <=> (S)-3-Hydroxy-3-methylglutaryl-CoA. (S)-3-Hydroxy-3-methylglutaryl-CoA <=> 3-Methylglutaconyl-CoA + H2O (R02085, EC 4.2.1.18). Catalysed by methylglutaconyl-CoA hydratase: 144164378.
Acetate <=> Acetyl-CoA. ATP + Acetate + CoA <=> AMP + Diphosphate + Acetyl-CoA (R00235, EC 6.2.1.1). Catalysed by acetyl-CoA synthetase: Accoas (144159242), 144170361.
2-Amino-3-carboxymuconate semialdehyde <=> 2-Aminomuconate semialdehyde. 2-Amino-3-carboxymuconate semialdehyde <=> 2-Aminomuconate semialdehyde + CO2 (R04323, EC 4.1.1.45). Catalysed by aminocarboxymuconate-semialdehyde decarboxylase: 144169869.
IMP <=> Inosine. IMP + H2O <=> Inosine + Orthophosphate (R01126, EC 3.1.3.5). Catalysed by 5'-nucleotidase: 144155014, Nt5b (144156030).
AMP <=> Adenosine. AMP + H2O <=> Adenosine + Orthophosphate (R00183, EC 3.1.3.5). Catalysed by 5'-nucleotidase: 144155014, Nt5b.
L-Glutamine <=> Carbamoyl phosphate. 2 ATP + L-Glutamine + HCO3- + H2O <=> 2 ADP + Orthophosphate + L-Glutamate + Carbamoyl phosphate (R00575, EC 6.3.5.5). Catalysed by carbamoyl-phosphate synthase / aspartate carbamoyltransferase / dihydroorotase: R (144159318).
Carbamoyl phosphate <=> N-Carbamoyl-L-aspartate. Carbamoyl phosphate + L-Aspartate <=> Orthophosphate + N-Carbamoyl-L-aspartate (R01397, EC 2.1.3.2). Catalysed by carbamoyl-phosphate synthase / aspartate carbamoyltransferase / dihydroorotase: R.
N-Carbamoyl-L-aspartate <=> (S)-Dihydroorotate. (S)-Dihydroorotate + H2O <=> N-Carbamoyl-L-aspartate (R01993, EC 3.5.2.3). Catalysed by carbamoyl-phosphate synthase / aspartate carbamoyltransferase / dihydroorotase: R.
Urocanate <=> 4-Imidazolone-5-propanoate. 4-Imidazolone-5-propanoate <=> Urocanate + H2O (R02914, EC 4.2.1.49). Catalysed by urocanate hydratase: 144153752.
Xanthosine 5'-phosphate <=> GMP. ATP + Xanthosine 5'-phosphate + Ammonia <=> AMP + Diphosphate + GMP (R01230, EC 6.3.5.2). Catalysed by GMP synthase (glutamine-hydrolysing): Bur (144146176).
Xanthosine 5'-phosphate <=> GMP. ATP + Xanthosine 5'-phosphate + L-Glutamine + H2O <=> AMP + Diphosphate + GMP + L-Glutamate (R01231, EC 6.3.5.2). Catalysed by GMP synthase (glutamine-hydrolysing): Bur.
Glycerone <=> Glycerone phosphate. ATP + Glycerone <=> ADP + Glycerone phosphate (R01011, EC 2.7.1.29). Catalysed by triose/dihydroxyacetone kinase / FAD-AMP lyase (cyclizing): 144143542.
Dihydrolipoylprotein <=> Lipoylprotein. Dihydrolipoylprotein + NAD+ <=> Lipoylprotein + NADH + H+ (R03815, EC 1.8.1.4). Catalysed by dihydrolipoyl dehydrogenase: 144151586.
GMP <=> Guanosine. GMP + H2O <=> Guanosine + Orthophosphate (R01227, EC 3.1.3.5). Catalysed by 5'-nucleotidase: 144155014, Nt5b.
Geranyl diphosphate <=> Dimethylallyl diphosphate + Isopentenyl diphosphate. Dimethylallyl diphosphate + Isopentenyl diphosphate <=> Diphosphate + Geranyl diphosphate (R01658, EC 2.5.1.1). Catalysed by geranylgeranyl diphosphate synthase, type III: Qm (144155633).
trans,trans-Farnesyl diphosphate <=> Geranyl diphosphate + Isopentenyl diphosphate. Geranyl diphosphate + Isopentenyl diphosphate <=> Diphosphate + trans,trans-Farnesyl diphosphate (R02003, EC 2.5.1.10). Catalysed by geranylgeranyl diphosphate synthase, type III: Qm.
trans,trans-Farnesyl diphosphate + Isopentenyl diphosphate <=> Geranylgeranyl diphosphate. trans,trans-Farnesyl diphosphate + Isopentenyl diphosphate <=> Diphosphate + Geranylgeranyl diphosphate (R02061, EC 2.5.1.29). Catalysed by geranylgeranyl diphosphate synthase, type III: Qm.
O-Phospho-L-serine <=> L-Serine. O-Phospho-L-serine + H2O <=> L-Serine + Orthophosphate (R00582, EC 3.1.3.3). Catalysed by phosphoserine phosphatase: Aay (144145468).
Ethanolamine phosphate <=> CDP-ethanolamine. CTP + Ethanolamine phosphate <=> Diphosphate + CDP-ethanolamine (R02038, EC 2.7.7.14). Catalysed by ethanolamine-phosphate cytidylyltransferase: Pect (144137817).
D-Mannose <=> D-Mannose 6-phosphate. ATP + D-Mannose <=> ADP + D-Mannose 6-phosphate (R01326, EC 2.7.1.1). Catalysed by hexokinase: Hex-a.
Ubiquinone + NADH + H+ => Ubiquinol + NAD+. Ubiquinone + NADH + H+ + 4 H+ <=> Ubiquinol + NAD+ + 4 H+ (R11945, EC 7.1.1.2). Catalysed by NADH-ubiquinone oxidoreductase chain 3: ND3 (36495054); NADH dehydrogenase (ubiquinone) flavoprotein 1: Nd-51 (144158734).
(Glc)3 (GlcNAc)2 (Man)9 (PP-Dol)1 + Protein asparagine <=> Dolichyl diphosphate + (Glc)3 (GlcNAc)2 (Man)9 (Asn)1. Protein asparagine + G00008 <=> Dolichyl diphosphate + G00009 (R05976, EC 2.4.99.18). Catalysed by dolichyl-diphosphooligosaccharide---protein glycosyltransferase: Stt3a (144174523), Stt3b (144178344); dolichyl-diphosphooligosaccharide---protein glycosyltransferase subunit 2 (ribophorin II): Ostdelta (144174116); dolichyl-diphosphooligosaccharide---protein glycosyltransferase subunit DDOST/WBP1: Ost48 (144145332).
2-Oxoadipate <=> Glutaryl-CoA. 2-Oxoadipate + CoA + NAD+ <=> Glutaryl-CoA + CO2 + NADH + H+ (R01933, EC 1.2.1.-). Catalysed by dihydrolipoyl dehydrogenase: 144151586.
Succinyl-CoA <=> Succinate. GTP + Succinate + CoA <=> GDP + Orthophosphate + Succinyl-CoA (R00432, EC 6.2.1.4). Catalysed by succinyl-CoA synthetase alpha subunit: Scsalpha1 (144156037); succinyl-CoA synthetase beta subunit: Scsbetag (144152814), Scsbetaa (144168861).
Succinyl-CoA <=> Succinate. ITP + Succinate + CoA <=> IDP + Orthophosphate + Succinyl-CoA (R00727, EC 6.2.1.4). Catalysed by succinyl-CoA synthetase alpha subunit: Scsalpha1; succinyl-CoA synthetase beta subunit: Scsbetag, Scsbetaa.
Acetoacetyl-CoA <=> Acetoacetate. Succinyl-CoA + Acetoacetate <=> Succinate + Acetoacetyl-CoA (R00410, EC 2.8.3.5). Catalysed by 3-oxoacid CoA-transferase: Scot (144174807).
Propanoyl-CoA <=> 2-Methylacetoacetyl-CoA. Propanoyl-CoA + Acetyl-CoA <=> CoA + 2-Methylacetoacetyl-CoA (R00927, EC 2.3.1.16). Catalysed by acetyl-CoA acyltransferase 2: Yip2.
L-Glutamate <=> L-Glutamine. L-Glutamine + H2O <=> L-Glutamate + Ammonia (R00256, EC 6.3.5.5). Catalysed by carbamoyl-phosphate synthase / aspartate carbamoyltransferase / dihydroorotase: R.
Acetate <=> Acetyl adenylate. ATP + Acetate <=> Diphosphate + Acetyl adenylate (R00316, EC 6.2.1.1). Catalysed by acetyl-CoA synthetase: Accoas, 144170361.
Acetyl adenylate <=> Acetyl-CoA. Acetyl adenylate + CoA <=> AMP + Acetyl-CoA (R00236, EC 6.2.1.1). Catalysed by acetyl-CoA synthetase: Accoas, 144170361.
Pyruvate <=> Acetyl-CoA. Pyruvate + CoA + NAD+ <=> Acetyl-CoA + CO2 + NADH + H+ (R00209, EC 1.2.1.104). Catalysed by dihydrolipoyl dehydrogenase: 144151586.
Phosphoenolpyruvate <=> Pyruvate. Nucleoside triphosphate + Pyruvate <=> NDP + Phosphoenolpyruvate (R02320, EC 2.7.1.40). Catalysed by pyruvate kinase: 144178461.
2-Oxoglutarate <=> Succinyl-CoA. 2-Oxoglutarate + CoA + NAD+ <=> Succinyl-CoA + CO2 + NADH + H+ (R08549, EC 1.2.1.105). Catalysed by dihydrolipoyl dehydrogenase: 144151586.
(9Z,12Z,15Z)-Octadecatrienoic acid <=> Phosphatidylcholine. Phosphatidylcholine + H2O <=> 1-Acyl-sn-glycero-3-phosphocholine + (9Z,12Z,15Z)-Octadecatrienoic acid (R07859, EC 3.1.1.4). Catalysed by secretory phospholipase A2: 144159930.
Phosphatidylcholine <=> Phosphatidate. Phosphatidylcholine + H2O <=> Phosphatidate + Choline (R01310, EC 3.1.4.4). Catalysed by phospholipase D3/4: 144143600.
GDP <=> GTP. GTP + Pyruvate <=> GDP + Phosphoenolpyruvate (R00430, EC 2.7.1.40). Catalysed by pyruvate kinase: 144178461.
3',5'-Cyclic GMP <=> GMP. 3',5'-Cyclic GMP + H2O <=> GMP (R01234, EC 3.1.4.17, 3.1.4.35). Catalysed by retinal rod rhodopsin-sensitive cGMP 3',5'-cyclic phosphodiesterase subunit delta: Prbp (144145565).
Xanthosine 5'-phosphate <=> Xanthosine. Xanthosine 5'-phosphate + H2O <=> Xanthosine + Orthophosphate (R02719, EC 3.1.3.5). Catalysed by 5'-nucleotidase: 144155014, Nt5b.
Deoxyguanosine <=> dGMP. dGMP + H2O <=> Deoxyguanosine + Orthophosphate (R01968, EC 3.1.3.5). Catalysed by 5'-nucleotidase: 144155014, Nt5b.
Tetrahydrofolate <=> 5,10-Methenyltetrahydrofolate. 5'-Phosphoribosylglycinamide + 5,10-Methenyltetrahydrofolate + H2O <=> 5'-Phosphoribosyl-N-formylglycinamide + Tetrahydrofolate (R04326, EC 2.1.2.2). Catalysed by phosphoribosylamine--glycine ligase / phosphoribosylglycinamide formyltransferase / phosphoribosylformylglycinamidine cyclo-ligase: Gart.
AMP <=> Adenosine. ATP + Adenosine <=> ADP + AMP (R00185, EC 2.7.1.20). Catalysed by adenosine kinase: 144146093, Adk2 (144158252).
dATP <=> dADP. dATP + Pyruvate <=> dADP + Phosphoenolpyruvate (R01138, EC 2.7.1.40). Catalysed by pyruvate kinase: 144178461.
dAMP <=> Deoxyadenosine. dAMP + H2O <=> Deoxyadenosine + Orthophosphate (R02088, EC 3.1.3.5). Catalysed by 5'-nucleotidase: 144155014, Nt5b.
IMP <=> GMP. IMP + Ammonia + NADP+ <=> GMP + NADPH + H+ (R01134, EC 1.7.1.7). Catalysed by GMP reductase: 144155579.
D-Fructose <=> D-Fructose 6-phosphate. ATP + D-Fructose <=> ADP + D-Fructose 6-phosphate (R00760, EC 2.7.1.1). Catalysed by hexokinase: Hex-a.
beta-D-Glucose <=> beta-D-Glucose 6-phosphate. ATP + beta-D-Glucose <=> ADP + beta-D-Glucose 6-phosphate (R01600, EC 2.7.1.1). Catalysed by hexokinase: Hex-a.
CMP <=> Cytidine. CMP + H2O <=> Cytidine + Orthophosphate (R00511, EC 3.1.3.5). Catalysed by 5'-nucleotidase: 144155014, Nt5b.
UMP <=> Uridine. UMP + H2O <=> Uridine + Orthophosphate (R00963, EC 3.1.3.5). Catalysed by 5'-nucleotidase: 144155014, Nt5b.
1-Phosphatidyl-D-myo-inositol <=> Inositol 1-phosphate. 1-Phosphatidyl-D-myo-inositol + H2O <=> Inositol 1-phosphate + 1,2-Diacyl-sn-glycerol (R03332, EC 3.1.4.11). Catalysed by phosphatidylinositol phospholipase C, gamma-1: Sl; phosphatidylinositol phospholipase C, beta: Plc21c, Norpa.
1-Phosphatidyl-D-myo-inositol <=> 1-Phosphatidyl-1D-myo-inositol 3-phosphate. ATP + 1-Phosphatidyl-D-myo-inositol <=> ADP + 1-Phosphatidyl-1D-myo-inositol 3-phosphate (R03362, EC 2.7.1.137). Catalysed by phosphatidylinositol 3-kinase: Pi3k59f (144169922).
1-Phosphatidyl-1D-myo-inositol 4-phosphate <=> 1-Phosphatidyl-D-myo-inositol 4,5-bisphosphate. 1-Phosphatidyl-D-myo-inositol 4,5-bisphosphate + H2O <=> 1-Phosphatidyl-1D-myo-inositol 4-phosphate + Orthophosphate (R04404, EC 3.1.3.36). Catalysed by synaptojanin: Synj (144162748).
Nicotinate D-ribonucleotide <=> Nicotinate D-ribonucleoside. Nicotinate D-ribonucleotide + H2O <=> Nicotinate D-ribonucleoside + Orthophosphate (R03346, EC 3.1.3.5). Catalysed by 5'-nucleotidase: 144155014, Nt5b.
NAD+ <=> Nicotinamide. NAD+ + Histone N6-acetyl-L-lysine + H2O <=> Nicotinamide + Histone-L-lysine + O-Acetyl-ADP-ribose + H+ (R10633, EC 2.3.1.286). Catalysed by NAD-dependent protein deacetylase sirtuin 5: Sirt4 (144155036).
NAD+ <=> Nicotinamide. NAD+ + Protein N6-acetyl-L-lysine + H2O <=> Nicotinamide + Protein lysine + O-Acetyl-ADP-ribose + H+ (R10634, EC 2.3.1.286). Catalysed by NAD-dependent protein deacetylase sirtuin 5: Sirt4.
NAD+ <=> NADP+. NADPH + NAD+ + H+ <=> NADP+ + NADH + H+ (R13176, EC 7.1.1.1). Catalysed by proton-translocating NAD(P)+ transhydrogenase: 144152300.
dGDP <=> dGTP. dGTP + Pyruvate <=> dGDP + Phosphoenolpyruvate (R01858, EC 2.7.1.40). Catalysed by pyruvate kinase: 144178461.
Thymidine <=> dTMP. dTMP + H2O <=> Thymidine + Orthophosphate (R01569, EC 3.1.3.5). Catalysed by 5'-nucleotidase: 144155014, Nt5b.
N-Acylsphingosine <=> Sphingomyelin. Sphingomyelin + H2O <=> N-Acylsphingosine + Choline phosphate (R02541, EC 3.1.4.12). Catalysed by sphingomyelin phosphodiesterase: 144153450.
Propanoate <=> Propanoyl-CoA. ATP + Propanoate + CoA <=> AMP + Diphosphate + Propanoyl-CoA (R00925, EC 6.2.1.1). Catalysed by acetyl-CoA synthetase: Accoas, 144170361.
1-Organyl-2-lyso-sn-glycero-3-phosphocholine <=> 1-Radyl-2-acyl-sn-glycero-3-phosphocholine. 1-Radyl-2-acyl-sn-glycero-3-phosphocholine + H2O <=> 1-Organyl-2-lyso-sn-glycero-3-phosphocholine + Carboxylate (R07387, EC 3.1.1.4). Catalysed by secretory phospholipase A2: 144159930.
Phosphatidylethanolamine <=> Phosphatidate. Phosphatidylethanolamine + H2O <=> Ethanolamine + Phosphatidate (R02051, EC 3.1.4.4). Catalysed by phospholipase D3/4: 144143600.
D-Glucose 6-phosphate <=> D-Glucose. ATP + D-Glucose <=> ADP + D-Glucose 6-phosphate (R00299, EC 2.7.1.1). Catalysed by hexokinase: Hex-a.
D-Glucose 6-phosphate <=> 1D-myo-Inositol 3-phosphate (R07324, EC 5.5.1.4). Catalysed by myo-inositol-1-phosphate synthase: Inos (144147654).
Cys-Gly <=> Glycine + L-Cysteine. Cys-Gly + H2O <=> L-Cysteine + Glycine (R00899, EC 3.4.11.2). Catalysed by aminopeptidase N: 144179252.
R-S-Cysteinylglycine <=> S-Substituted L-cysteine. R-S-Cysteinylglycine + H2O <=> S-Substituted L-cysteine + Glycine (R04951, EC 3.4.11.2). Catalysed by aminopeptidase N: 144179252.
Dolichyl diphosphate <=> Dolichyl phosphate. Dolichyl diphosphate + H2O <=> Dolichyl phosphate + Orthophosphate (R01004, EC 3.6.1.43). Catalysed by dolichyldiphosphatase: 144146204.
ADP-ribose <=> D-Ribose 5-phosphate. ADP-ribose + H2O <=> AMP + D-Ribose 5-phosphate (R01054, EC 3.6.1.13). Catalysed by ADP-ribose diphosphatase / 8-oxo-dGDP phosphatase / ADP-D-ribose pyrophosphorylase: 144158725.
Deoxycytidine <=> dCMP. dCMP + H2O <=> Deoxycytidine + Orthophosphate (R01664, EC 3.1.3.5). Catalysed by 5'-nucleotidase: 144155014, Nt5b.
D-Glucosamine <=> D-Glucosamine 6-phosphate. ATP + D-Glucosamine <=> ADP + D-Glucosamine 6-phosphate (R01961, EC 2.7.1.1). Catalysed by hexokinase: Hex-a.
Arachidonate <=> Phosphatidylcholine. Phosphatidylcholine + H2O <=> 1-Acyl-sn-glycero-3-phosphocholine + Arachidonate (R01317, EC 3.1.1.4). Catalysed by secretory phospholipase A2: 144159930.
Nicotinamide-beta-riboside <=> Nicotinamide D-ribonucleotide. Nicotinamide D-ribonucleotide + H2O <=> Nicotinamide-beta-riboside + Orthophosphate (R02323, EC 3.1.3.5). Catalysed by 5'-nucleotidase: 144155014, Nt5b.
Deoxyuridine <=> dUMP. dUMP + H2O <=> Deoxyuridine + Orthophosphate (R02102, EC 3.1.3.5). Catalysed by 5'-nucleotidase: 144155014, Nt5b.
1-(1-Alkenyl)-sn-glycero-3-phosphoethanolamine <=> sn-Glycero-3-phosphoethanolamine. 1-(1-Alkenyl)-sn-glycero-3-phosphoethanolamine + H2O <=> Aldehyde + sn-Glycero-3-phosphoethanolamine (R03415, EC 3.3.2.2). Catalysed by alkenylglycerophosphocholine hydrolase: 144175873.
Carbamate <=> Carbamoyl phosphate. ATP + Carbamate <=> ADP + Carbamoyl phosphate (R01395, EC 6.3.5.5). Catalysed by carbamoyl-phosphate synthase / aspartate carbamoyltransferase / dihydroorotase: R.
Linoleate <=> Phosphatidylcholine. Phosphatidylcholine + H2O <=> 1-Acyl-sn-glycero-3-phosphocholine + Linoleate (R07064, EC 3.1.1.4). Catalysed by secretory phospholipase A2: 144159930.
2-Aminoethylphosphonate <=> CMP-2-aminoethylphosphonate. CTP + 2-Aminoethylphosphonate <=> Diphosphate + CMP-2-aminoethylphosphonate (R04247, EC 2.7.7.14). Catalysed by ethanolamine-phosphate cytidylyltransferase: Pect.
O-1-Alk-1-enyl-2-acyl-sn-glycero-3-phosphoethanolamine <=> 2-Acyl-1-(1-alkenyl)-sn-glycero-3-phosphate. O-1-Alk-1-enyl-2-acyl-sn-glycero-3-phosphoethanolamine + H2O <=> 2-Acyl-1-(1-alkenyl)-sn-glycero-3-phosphate + Ethanolamine (R07385, EC 3.1.4.4). Catalysed by phospholipase D3/4: 144143600.
Phosphatidylinositol-3,4,5-trisphosphate <=> 1-Phosphatidyl-D-myo-inositol 4,5-bisphosphate. ATP + 1-Phosphatidyl-D-myo-inositol 4,5-bisphosphate <=> ADP + Phosphatidylinositol-3,4,5-trisphosphate (R04545, EC 2.7.1.153). Catalysed by phosphatidylinositol-4,5-bisphosphate 3-kinase catalytic subunit alpha/beta/delta: 144144661.
1-(1-Alkenyl)-sn-glycero-3-phosphoethanolamine <=> O-1-Alk-1-enyl-2-acyl-sn-glycero-3-phosphoethanolamine. O-1-Alk-1-enyl-2-acyl-sn-glycero-3-phosphoethanolamine + H2O <=> 1-(1-Alkenyl)-sn-glycero-3-phosphoethanolamine + Carboxylate (R07379, EC 3.1.1.4). Catalysed by secretory phospholipase A2: 144159930.
Phosphatidylinositol-3,4,5-trisphosphate <=> 1-Phosphatidyl-1D-myo-inositol 3,4-bisphosphate. Phosphatidylinositol-3,4,5-trisphosphate + H2O <=> 1-Phosphatidyl-1D-myo-inositol 3,4-bisphosphate + Orthophosphate (R09827, EC 3.1.3.36). Catalysed by synaptojanin: Synj.

## Other genes on the map
144169132: ubiquinol-cytochrome c reductase subunit 6 [K00416]
ATP8 (36495053): F-type H+-transporting ATPase subunit 8 [K02125]
ATP6 (36495038): F-type H+-transporting ATPase subunit a [K02126]
Atpsynbeta (144170314): F-type H+-transporting ATPase subunit beta [K02133; EC 7.1.2.2]
Atpsyndelta (144162893): F-type H+-transporting ATPase subunit delta [K02134]
Atpsyngamma (144159122): F-type H+-transporting ATPase subunit gamma [K02136]
Vhasfd (144169610): V-type H+-transporting ATPase subunit H [K02144]
144178230: V-type H+-transporting ATPase subunit A [K02145; EC 7.1.2.2]
Vhaac39-1 (144155166): V-type H+-transporting ATPase subunit d [K02146]
Vha55 (144156006): V-type H+-transporting ATPase subunit B [K02147]
Vha26 (144142323): V-type H+-transporting ATPase subunit E [K02150]
Vha100-1 (144178733): V-type H+-transporting ATPase subunit a [K02154]
COX1 (36495051): cytochrome c oxidase subunit 1 [K02256; EC 7.1.1.9]
COX3 (36495039): cytochrome c oxidase subunit 3 [K02262]
Vhappa1-1 (144163353): V-type H+-transporting ATPase 21kDa proteolipid subunit [K03661]
Nd-b12 (144170096): NADH dehydrogenase (ubiquinone) 1 beta subcomplex subunit 3 [K03959]
Np15.6 (144159388): NADH dehydrogenase (ubiquinone) 1 beta subcomplex subunit 11 [K11351]

This pathway is Metabolic pathways - Haemaphysalis longicornis (longhorned tick).
KEGG pathway hlg01100
Class: Pathway map

## Modules complete in this genome
De novo purine biosynthesis, PRPP + glutamine => IMP (M00048)
